Glycine, serine and threonine metabolism in an organism or community that the file does not name
Subsystem of Ruminococcus_2 (cgj-tang/MAMBO_MCMC_run), a genome-scale metabolic model of an organism or community that the file does not name. It holds 11 reactions and 12 genes.
The model file names no subsystems; reactions are grouped by the subsystem or pathway that their identifiers have in BiGG, VMH, KEGG or MetaCyc, so a group may be only a fragment of its pathway.

- NADP + L-Homoserine <=> NADPH + H+ + L-Aspartate4-semialdehyde in the cytosol_0. L-Homoserine:NADP+ oxidoreductase (EC 1.1.1.3), encoded by kb|g.508.peg.2785.
- NAD + L-Homoserine <=> NADH + H+ + L-Aspartate4-semialdehyde in the cytosol_0. L-Homoserine:NAD+ oxidoreductase (EC 1.1.1.3), encoded by kb|g.508.peg.2785.
- NAD + 3-Phosphoglycerate <=> NADH + H+ + 3-Phosphonooxypyruvate in the cytosol_0. 3-Phospho-D-glycerate:NAD+ 2-oxidoreductase (EC 1.1.1.95), encoded by (kb|g.508.peg.3363) or (kb|g.508.peg.905).
- 2-Oxoglutarate + phosphoserine <=> L-Glutamate + 3-Phosphonooxypyruvate in the cytosol_0. 3-Phosphoserine:2-oxoglutarate aminotransferase (EC 2.6.1.52), encoded by kb|g.508.peg.3642.
- H2O + Cystathionine => NH3 + L-Cysteine + 2-Oxobutyrate in the cytosol_0. L-Cystathionine Lysteine-lyase (deaminating) (EC 4.4.1.1), encoded by kb|g.508.peg.1270.
- ATP + L-Homoserine <=> ADP + O-Phospho-L-homoserine in the cytosol_0. ATP:L-homoserine O-phosphotransferase (EC 2.7.1.39), encoded by (kb|g.508.peg.182) or (kb|g.508.peg.2407).
- H2O + O-Phospho-L-homoserine => Phosphate + H+ + L-Threonine in the cytosol_0. O-Phospho-L-homoserine phospho-lyase (adding water) (EC 4.2.3.1, 4.2.99.2), encoded by kb|g.508.peg.3754.
- L-Threonine => NH3 + 2-Oxobutyrate in the cytosol_0. L-threonine ammonia-lyase (EC 4.3.1.19), encoded by kb|g.508.peg.3529.
- H2O + Glycine + 5-10-Methylenetetrahydrofolate <=> L-Serine + Tetrahydrofolate in the cytosol_0. 5,10-Methylenetetrahydrofolate:glycine hydroxymethyltransferase (EC 2.1.2.1), encoded by kb|g.508.peg.286.
- ATP + L-Aspartate + H+ <=> ADP + 4-Phospho-L-aspartate in the cytosol_0. ATP:L-aspartate 4-phosphotransferase (EC 2.7.2.4), encoded by kb|g.508.peg.1391.
- NADPH + 4-Phospho-L-aspartate => NADP + Phosphate + L-Aspartate4-semialdehyde in the cytosol_0. L-Aspartate-4-semialdehyde:NADP+ oxidoreductase (phosphorylating) (EC 1.2.1.11), encoded by kb|g.508.peg.1994.